Model Exported from COBRA Toolbox (hongzhonglu/yeast_GEM_multi_omics_analysis): Fatty acid degradation
Organism: Saccharomyces cerevisiae S288C
19 reactions and 2 genes.

1. acetyl-CoA C-acetyltransferase
   2 acetyl-CoA ⇌ acetoacetyl-CoA + CoA  (cytoplasm)
   Genes: ERG10 [YPL028W]

2. acyl-CoA oxidase (decanoyl-CoA)
   decanoyl-CoA + oxygen → hydrogen peroxide + trans-dec-2-enoyl-CoA  (cytoplasm)
   Genes: POX1 [YGL205W]

3. acyl-CoA oxidase (dodecanoyl-CoA)
   lauroyl-CoA + oxygen → hydrogen peroxide + trans-dodec-2-enoyl-CoA  (cytoplasm)
   Genes: POX1 [YGL205W]

4. acyl-CoA oxidase (hexacosanoyl-CoA)
   hexacosanoyl-CoA + oxygen → hydrogen peroxide + trans-hexacos-2-enoyl-CoA  (cytoplasm)
   Genes: POX1 [YGL205W]

5. acyl-CoA oxidase (hexadecanoyl-CoA)
   oxygen + palmitoyl-CoA → hexadec-2-enoyl-CoA + hydrogen peroxide  (cytoplasm)
   Genes: POX1 [YGL205W]

6. acyl-CoA oxidase (octadecanoyl-CoA)
   oxygen + stearoyl-CoA → hydrogen peroxide + trans-octadec-2-enoyl-CoA  (cytoplasm)
   Genes: POX1 [YGL205W]

7. acyl-CoA oxidase (tetradecanoyl-CoA)
   myristoyl-CoA + oxygen → hydrogen peroxide + trans-tetradec-2-enoyl-CoA  (cytoplasm)
   Genes: POX1 [YGL205W]

8. acyl-CoA oxidase (butanoyl-CoA)
   oxygen + butanoyl-CoA → hydrogen peroxide + but-2-enoyl-CoA  (cytoplasm)
   Genes: POX1 [YGL205W]
   Note: MetaNetX ID curated (PR #220)

9. acyl-CoA oxidase (hexanoyl-CoA)
   oxygen + hexanoyl-CoA → hydrogen peroxide + trans-hex-2-enoyl-CoA  (cytoplasm)
   Genes: POX1 [YGL205W]
   Note: MetaNetX ID curated (PR #220)

10. acyl-CoA oxidase (octanoyl-CoA)
   octanoyl-CoA + oxygen → hydrogen peroxide + trans-oct-2-enoyl-CoA  (cytoplasm)
   Genes: POX1 [YGL205W]

11. acyl-CoA oxidase (icosanoyl-CoA)
   oxygen + icosanoyl-CoA → hydrogen peroxide + trans-icos-2-enoyl-CoA  (cytoplasm)
   Genes: POX1 [YGL205W]

12. acyl-CoA oxidase (docosanoyl-CoA)
   oxygen + docosanoyl-CoA → hydrogen peroxide + trans-docos-2-enoyl-CoA  (cytoplasm)
   Genes: POX1 [YGL205W]

13. acyl-CoA oxidase (tetracosanoyl-CoA)
   oxygen + tetracosanoyl-CoA → hydrogen peroxide + trans-tetracos-2-enoyl-CoA  (cytoplasm)
   Genes: POX1 [YGL205W]
   Note: MetaNetX ID curated (PR #220)

14. acyl-CoA oxidase (palmitoleoyl-CoA)
   4 H+ + oxygen + palmitoleoyl-CoA(4-) → hydrogen peroxide + trans-2,cis-9-hexadecadienoyl-CoA  (cytoplasm)
   Genes: POX1 [YGL205W]
   Note: model.S(608,936) curated (PR #222)

15. acyl-CoA oxidase (cis-tetradec-7-enoyl-CoA)
   oxygen + cis-tetradec-7-enoyl-CoA → hydrogen peroxide + trans-2,cis-7-tetradecadienoyl-CoA  (cytoplasm)
   Genes: POX1 [YGL205W]

16. acyl-CoA oxidase (cis-dodec-5-enoyl-CoA)
   oxygen + cis-dodec-5-enoyl-CoA → hydrogen peroxide + trans-2,cis-5-dodecadienoyl-CoA  (cytoplasm)
   Genes: POX1 [YGL205W]

17. acyl-CoA oxidase (oleoyl-CoA)
   oleoyl-CoA + oxygen → hydrogen peroxide + trans-2,cis-9-octadecadienoyl-CoA  (cytoplasm)
   Genes: POX1 [YGL205W]

18. acyl-CoA oxidase (cis-hexadec-7-enoyl-CoA)
   oxygen + cis-hexadec-7-enoyl-CoA → hydrogen peroxide + trans-2,cis-7-hexadecadienoyl-CoA  (cytoplasm)
   Genes: POX1 [YGL205W]

19. acyl-CoA oxidase (cis-tetradec-5-enoyl-CoA)
   oxygen + cis-tetradec-5-enoyl-CoA → hydrogen peroxide + trans-2,cis-5-tetradecadienoyl-CoA  (cytoplasm)
   Genes: POX1 [YGL205W]

Genes: ERG10, POX1